2014_05_20_model (marichards/methanococcus): Reactions with no subsystem (part 2 of 2)
Organism: an organism or community that the file does not name
219 reactions and 106 genes.

- CDP-1_2-diisoheptadecanoylglycerol + Glycerol-3-phosphate → CMP + Diisoheptadecanoylphosphatidylglycerophosphate in the cytosol. isoheptadecanoyl-CDPdiacylglycerol:sn-glycerol-3-phosphate 3-phosphatidyltransferase (EC 2.7.8.5), no gene assigned.
- H2O + Diisoheptadecanoylphosphatidylglycerophosphate → H + Phosphate + Diisoheptadecanoylphosphatidylglycerol in the cytosol. isoheptadecanoyl-Phosphatidylglycerophosphate phosphohydrolase (EC 3.1.3.27), encoded by mmp1631.
- 2 Diisoheptadecanoylphosphatidylglycerol → Glycerol + Isoheptadecanoylcardiolipin_B._subtilis in the cytosol. isoheptadecanoyl-cardiolipin synthase, no gene assigned.
- Iso C170 CoA C38H64N7O17P3S1 + Glycerol-3-phosphate → CoA + 1-isoheptadecanoyl-sn-glycerol_3-phosphate in the cytosol. isoheptadecanoyl-glycerol-3-phosphate O-acyltransferase (EC 2.3.1.15), no gene assigned.
- CO2 + Acetyl-CoA + NADH ⇌ CoA + NAD + Pyruvate in the cytosol. EC_1.2.1, no gene assigned.
- ALCTT + TPP ⇌ Pyruvate + 2-Hydroxyethyl-ThPP in the cytosol. 2-Acetolactate pyruvate-lyase (carboxylating) (EC 2.2.1.6), encoded by mmp0651 and mmp0650.
- 2-Hydroxyethyl-ThPP + 2-Oxobutyrate ⇌ 2-Aceto-2-hydroxybutanoate + TPP in the cytosol. (S)-2-Aceto-2-hydroxybutanoate pyruvate-lyase (carboxylating) (EC 2.2.1.6), encoded by mmp0651 and mmp0650.
- CO2 + Pyruvate + SHCHC → H + 2-Oxoglutarate + Isochorismate in the cytosol. isochorismate:2-oxoglutarate:cyclodienyltransferase(decarboxylating, (EC 2.5.1.64, 4.1.1.71, 4.1.3.-), no gene assigned.
- ATP + AIR + H2CO3 → H + Phosphate + 5'-Phosphoribosyl-4-carboxy-5-aminoimidazole + ADP in the cytosol. NCAIR synthetase and NCAIR mutase, encoded by mmp0282.
- 1_2-diisohexadecanoyl-sn-glycerol_3-phosphate + CTP ⇌ CDP-1_2-diisohexadecanoylglycerol + PPi in the cytosol. isohexadecanoyl-phosphatidate cytidylyltransferase (EC 2.7.7.41), encoded by mmp1698.
- L-Serine + CDP-1_2-diisohexadecanoylglycerol → H + CMP + Diisohexadecanoylphosphatidylserine in the cytosol. isohexadecanoyl-CDPdiacylglycerol-serine O-phosphatidyltransferase (EC 2.7.8.8), encoded by mmp1171.
- NAD + TTP ⇌ NADP + dTDP in the cytosol. NAD kinase (dTTP) (EC 2.7.1.23), encoded by mmp1489.
- Myristoyllipoteichoic_acid_n=24__linked__unsubstituted + 24 UDP-N-acetylglucosamine ⇌ 24 UDP + Myristoyllipoteichoic_acid_n=24__linked__N-acetyl-D-glucosamine in the cytosol. myristoyl-lipoteichoic acid synthesis (n=24), linked, N-acetylglucosamine substituted (EC 2.7.8.-), encoded by mmp1423.
- H + CoA + ATP + fa3 → PPi + AMP + Iso C150 CoA C36H60N7O17P3S1 in the cytosol. FACOAL150(ISO) (EC 6.2.1.3), encoded by mmp0566.
- ATP + NH3 + Undecaprenyl-diphospho-N-acetylmuramoyl-N-acetylglucosamine-L-ala-D-glu-meso-2-6-diaminopimeloyl-D-ala-D-ala → H + Phosphate + ADP + Undecaprenyl-diphospho-N-acetylmuramoyl-N-acetylglucosamine-L-alanyl-D-glutaminyl-meso-2_6-diaminopimeloyl-D-alanyl-D-alanine in the cytosol. Undecaprenyl-diphospho-N-acetylmuramoyl-(N-acetylglucosamine)- (EC 6.3.1.2), encoded by mmp1206.
- → Protein_biosynthesis in the cytosol. Protein biosynthesis, encoded by mmp1060 and mmp326 and mmp946 and mmp575 and mmp397 and mmp1592 and mmp1255 and mmp1011 and mmp1026 and mmp1474 and mmp697 and mmp1510 and mmp263 and mmp1614 and mmp584 and mmp1496 and mmp414 and mmp1616.
- 24 UDP-N-acetylglucosamine + Anteisoheptadecanoyllipoteichoic_acid_n=24__linked__unsubstituted ⇌ 24 UDP + Anteisoheptadecanoyllipoteichoic_acid_n=24__linked__N-acetyl-D-glucosamine in the cytosol. anteisoheptadecanoyl-lipoteichoic acid synthesis (n=24), linked, N-acetylglucosamine substituted (EC 2.7.8.-), encoded by mmp1423.
- H + ALCTT → CO2 + ACTN in the cytosol. 2-Acetolactate carboxy-lyase (EC 4.1.1.5), encoded by mmp0613.
- → DNA_replication in the cytosol. DNA replication, encoded by (mmp0402 or mmp01397) and mmp01516 and mmp0594 and mmp0956 and mmp01286 and mmp0970.
- Ubiquinone-8 + FADH2 → FAD + Ubiquinol-8 in the cytosol. succinate dehyrdogenase, encoded by mmp1277 and mmp1067.
- CTP + 1_2-ditetradec-7-enoyl-sn-glycerol_3-phosphate ⇌ PPi + CDP-1_2-ditetradec-7-enoylglycerol in the cytosol. CDP-diacylglycerol synthetase (n-C14:1) (EC 2.7.7.41), encoded by mmp1698.
- L-Serine + CDP-1_2-ditetradec-7-enoylglycerol → H + CMP + phosphatidylserine_ditetradec-7-enoyl in the cytosol. Phosphatidylserine syntase (n-C14:1) (EC 2.7.8.8), encoded by mmp1171.
- ALCTT ⇌ 2-Oxo-3-hydroxyisovalerate in the cytosol. 2-Acetolactate methylmutase (EC 5.4.99.3), encoded by mmp0654.
- CTP + 1_2-dihexadecanoyl-sn-glycerol_3-phosphate ⇌ PPi + CDP-1_2-dihexadecanoylglycerol in the cytosol. CDP-diacylglycerol synthetase (n-C16:0) (EC 2.7.7.41), encoded by mmp1698.
- L-Serine + CDP-1_2-dihexadecanoylglycerol → H + CMP + phosphatidylserine_dihexadecanoyl in the cytosol. Phosphatidylserine syntase (n-C16:0) (EC 2.7.8.8), encoded by mmp1171.
- CTP + 1_2-dioctadec-11-enoyl-sn-glycerol_3-phosphate ⇌ PPi + CDP-1_2-dioctadec-11-enoylglycerol in the cytosol. CDP-diacylglycerol synthetase (n-C18:1) (EC 2.7.7.41), encoded by mmp1698.
- L-Serine + CDP-1_2-dioctadec-11-enoylglycerol → H + CMP + phosphatidylserine_dioctadec-11-enoyl in the cytosol. Phosphatidylserine syntase (n-C18:1) (EC 2.7.8.8), encoded by mmp1171.
- 24 UDP-N-acetylglucosamine + Isohexadecanoyllipoteichoic_acid_n=24__linked__unsubstituted ⇌ 24 UDP + Isohexadecanoyllipoteichoic_acid_n=24__linked__N-acetyl-D-glucosamine in the cytosol. isohexadecanoyl-lipoteichoic acid synthesis (n=24), linked, N-acetylglucosamine substituted (EC 2.7.8.-), encoded by mmp1423.
- 24 UDP-N-acetylglucosamine + Stearoyllipoteichoic_acid_n=24__linked__unsubstituted ⇌ 24 UDP + Stearoyllipoteichoic_acid_n=24__linked__N-acetyl-D-glucosamine in the cytosol. stearoyl-lipoteichoic acid synthesis (n=24), linked, N-acetylglucosamine substituted (EC 2.7.8.-), encoded by mmp1423.
- H + CoA + ATP + fa6 → PPi + AMP + Iso C160 CoA C37H62N7O17P3S1 in the cytosol. FACOAL160(ISO) (EC 6.2.1.3), encoded by mmp0566.
- NAD + Dihydrolipoamide ⇌ H + NADH + Lipoamide in the cytosol. Dihydrolipoamide:NAD+ oxidoreductase (EC 1.8.1.4), encoded by mmp1332.
- Reduced thioredoxin + H2O2 → Oxidized thioredoxin + 2 H2O in the cytosol. hydrogen peroxide reductase (thioredoxin) (EC 1.11.1.-), encoded by mmp01635 or mmp0958.
- CTP + 1_2-diisotetradecanoyl-sn-glycerol_3-phosphate ⇌ PPi + CDP-1_2-diisotetradecanoylglycerol in the cytosol. isotetradecanoyl-phosphatidate cytidylyltransferase (EC 2.7.7.41), encoded by mmp1698.
- L-Serine + CDP-1_2-diisotetradecanoylglycerol → H + CMP + Diisotetradecanoylphosphatidylserine in the cytosol. isotetradecanoyl-CDPdiacylglycerol-serine O-phosphatidyltransferase (EC 2.7.8.8), encoded by mmp1171.
- → RNA_transcription in the cytosol. RNA transcription, encoded by mmp01526 and mmp0323.
- H + CoA + ATP + fa11 → PPi + AMP + Iso C170 CoA C38H64N7O17P3S1 in the cytosol. FACOAL170(ISO) (EC 6.2.1.3), encoded by mmp0566.
- CTP + 1_2-ditetradecanoyl-sn-glycerol_3-phosphate ⇌ PPi + CDP-1_2-ditetradecanoylglycerol in the cytosol. CDP-diacylglycerol synthetase (n-C14:0) (EC 2.7.7.41), encoded by mmp1698.
- L-Serine + CDP-1_2-ditetradecanoylglycerol → H + CMP + phosphatidylserine_ditetradecanoyl in the cytosol. Phosphatidylserine syntase (n-C14:0) (EC 2.7.8.8), encoded by mmp1171.
- H + CoA + ATP + fa1 → PPi + AMP + Iso C140 CoA C35H58N7O17P3S1 in the cytosol. FACOAL140(ISO) (EC 6.2.1.3), encoded by mmp0566.
- H + CoA + ATP + fa4 → PPi + AMP + Anteiso C150 CoA C36H60N7O17P3S1 in the cytosol. FACOAL150(anteiso) (EC 6.2.1.3), encoded by mmp0566.
- CTP + 1_2-diisopentadecanoyl-sn-glycerol_3-phosphate ⇌ PPi + CDP-1_2-diisopentadecanoylglycerol in the cytosol. isopentadecanoyl-phosphatidate cytidylyltransferase (EC 2.7.7.41), encoded by mmp1698.
- L-Serine + CDP-1_2-diisopentadecanoylglycerol → H + CMP + Diisopentadecanoylphosphatidylserine in the cytosol. isopentadecanoyl-CDPdiacylglycerol-serine O-phosphatidyltransferase (EC 2.7.8.8), encoded by mmp1171.
- 24 UDP-N-acetylglucosamine + Palmitoyllipoteichoic_acid_n=24__linked__unsubstituted ⇌ 24 UDP + Palmitoyllipoteichoic_acid_n=24__linked__N-acetyl-D-glucosamine in the cytosol. palmitoyl-lipoteichoic acid synthesis (n=24), linked, N-acetylglucosamine substituted (EC 2.7.8.-), encoded by mmp1423.
- 24 UDP-N-acetylglucosamine + Isotetradecanoyllipoteichoic_acid_n=24__linked__unsubstituted ⇌ 24 UDP + Isotetradecanoyllipoteichoic_acid_n=24__linked__N-acetyl-D-glucosamine in the cytosol. isotetradecanoyl-lipoteichoic acid synthesis (n=24), linked, N-acetylglucosamine substituted (EC 2.7.8.-), encoded by mmp1423.
- H + CoA + ATP + fa12 → PPi + AMP + Anteiso C170 CoA C38H64N7O17P3S1 in the cytosol. FACOAL170(anteiso) (EC 6.2.1.3), encoded by mmp0566.
- 24 UDP-N-acetylglucosamine + Isoheptadecanoyllipoteichoic_acid_n=24__linked__unsubstituted ⇌ 24 UDP + Isoheptadecanoyllipoteichoic_acid_n=24__linked__N-acetyl-D-glucosamine in the cytosol. isoheptadecanoyl-lipoteichoic acid synthesis (n=24), linked, N-acetylglucosamine substituted (EC 2.7.8.-), encoded by mmp1423.
- ATP + NH3 + Undecaprenyl-diphospho-N-acetylmuramoyl-N-acetylglucosamine-L-alanyl-D-glutamyl-L-lysyl-D-alanyl-D-alanine → H + Phosphate + ADP + Undecaprenyl-diphospho-N-acetylmuramoyl-N-acetylglucosamine-L-alanyl-D-glutaminyl-L-lysyl-D-alanyl-D-alanine in the cytosol. Undecaprenyl-diphospho-N-acetylmuramoyl-(N-acetylglucosamine)- (EC 6.3.1.2), encoded by mmp1206.
- H + Phosphate + Glycogen ⇌ Glucose-1-phosphate + glycogenn-1 in the cytosol. cpd00155 phosphorylase, encoded by mmp1220.
- H2O + gly-pro-L → H + Glycine + L-Proline in the cytosol. aminopeptidase, encoded by mmp1204 or mmp1444.
- H2O + Ala-Leu → L-Alanine + L-Leucine in the cytosol. aminopeptidase (EC 3.4.13.18), encoded by mmp1204 or mmp1444.
- CTP + 1_2-didodecanoyl-sn-glycerol_3-phosphate ⇌ PPi + CDP-1_2-didodecanoylglycerol in the cytosol. CDP-diacylglycerol synthetase (n-C12:0) (EC 2.7.7.41), encoded by mmp1698.
- L-Serine + CDP-1_2-didodecanoylglycerol → H + CMP + phosphatidylserine_didodecanoyl in the cytosol. Phosphatidylserine syntase (n-C12:0) (EC 2.7.8.8), encoded by mmp1171.
- H + CoA + ATP + octadecenoate → PPi + AMP + Octadecenoyl-CoA in the cytosol. fatty-acid--CoA ligase (octadecenoate), encoded by mmp0566.
- 8 CoA + 8 H2O + 8 NAD + 7 O2 + Octadecenoyl-CoA → 8 H + 9 Acetyl-CoA + 8 NADH + 7 H2O2 in the cytosol. Fatty acid oxidation (double bond on odd num. carbon), peroxisomal, no gene assigned.
- 24 UDP-N-acetylglucosamine + Anteisopentadecanoyllipoteichoic_acid_n=24__linked__unsubstituted ⇌ 24 UDP + Anteisopentadecanoyllipoteichoic_acid_n=24__linked__N-acetyl-D-glucosamine in the cytosol. anteisopentadecanoyl-lipoteichoic acid synthesis (n=24), linked, N-acetylglucosamine substituted (EC 2.7.8.-), encoded by mmp1423.
- CTP + 1_2-dianteisopentadecanoyl-sn-glycerol_3-phosphate ⇌ CDP-1_2-dianteisopentadecanoylglycerol + PPi in the cytosol. anteisopentadecanoyl-phosphatidate cytidylyltransferase (EC 2.7.7.41), encoded by mmp1698.
- L-Serine + CDP-1_2-dianteisopentadecanoylglycerol → H + Dianteisopentadecanoylphosphatidylserine + CMP in the cytosol. anteisopentadecanoyl-CDPdiacylglycerol-serine O-phosphatidyltransferase (EC 2.7.8.8), encoded by mmp1171.
- CTP + 1_2-dihexadec-9-enoyl-sn-glycerol_3-phosphate ⇌ PPi + CDP-1_2-dihexadec-9-enoylglycerol in the cytosol. CDP-diacylglycerol synthetase (n-C16:1) (EC 2.7.7.41), encoded by mmp1698.
- L-Serine + CDP-1_2-dihexadec-9-enoylglycerol → H + CMP + phosphatidylserine_dihexadec-9-enoyl in the cytosol. Phosphatidylserine syntase (n-C16:1) (EC 2.7.8.8), encoded by mmp1171.
- H + CoA + ATP + hexadecenoate → PPi + AMP + Hexadecenoyl-CoA in the cytosol. fatty-acid--CoA ligase (hexadecenoate), peroxisomal, encoded by mmp0566.
- 24 UDP-N-acetylglucosamine + Isopentadecanoyllipoteichoic_acid_n=24__linked__unsubstituted ⇌ 24 UDP + Isopentadecanoyllipoteichoic_acid_n=24__linked__N-acetyl-D-glucosamine in the cytosol. isopentadecanoyl-lipoteichoic acid synthesis (n=24), linked, N-acetylglucosamine substituted (EC 2.7.8.-), encoded by mmp1423.
- H2O + 5-Hydroxyisourate → CO2 + R-Allantoin in the cytosol. rxn04132, no gene assigned.
- H2O + 5-Hydroxyisourate → CO2 + Allantoin in the cytosol. rxn04133, no gene assigned.
- H + AMP + Triphosphate → ADP + PPi in the cytosol. adenylate kinase (Inorganic triphosphate), no gene assigned.
- O2 + Taurine + FMNH2 → Sulfite + H2O + Aminoacetaldehyde + FMN in the cytosol. FMN-dependent monooxygenase (taurine) (EC 1.14.14.5), encoded by mmp0058.
- H2O + NAD + Aminoacetaldehyde → 2 H + NADH + Glycine in the cytosol. aldehyde dehydrogenase (aminoacetaldehyde, NAD), encoded by mmp1487.
- FMN + (2R,3S,4R,5R)-2,3,4,5,6-pentahydroxyhexanal → Riboflavin + Glucose-1-phosphate in the cytosol. D-Glucose-1-phosphate:riboflavin 5'-phosphotransferase (EC 2.7.1.42), no gene assigned.
- ATP + heptosyl-heptosyl-kdo2-lipidA → ADP + phospho-heptosyl-heptosyl-kdo2-lipidA in the cytosol. LPS heptose kinase I (LPS core synthesis), no gene assigned.
- ADP-L-glycero-D-manno-heptose + phospho-heptosyl-heptosyl-kdo2-lipidA → ADP + heptosyl-phospho-heptosyl-heptosyl-kdo2-lipidA in the cytosol. heptosyltransferase III (LPS core synthesis), no gene assigned.
- ATP + heptosyl-phospho-heptosyl-heptosyl-kdo2-lipidA → ADP + phospho-heptosyl-phospho-heptosyl-heptosyl-kdo2-lipidA in the cytosol. LPS heptose kinase II (LPS core synthesis), no gene assigned.
- CMP-KDO + phospho-heptosyl-phospho-heptosyl-heptosyl-kdo2-lipidA → CMP + kdo-phospho-heptosyl-phospho-heptosyl-heptosyl-kdo2-lipidA in the cytosol. 3-deoxy-D-manno-octulosonic acid transferase III (LPS core biosynthesis), no gene assigned.
- dTDP-rhamnose + kdo-phospho-heptosyl-phospho-heptosyl-heptosyl-kdo2-lipidA → dTDP + inner_core_oligosaccharide_lipid_A in the cytosol. rhamnosyltransferase I (LPS core biosynthesis), no gene assigned.
- UDP-glucose + inner_core_oligosaccharide_lipid_A → UDP + glucosyl-inner_core_oligosaccharide_lipid_A in the cytosol. glucosyltransferase I (LPS core synthesis), encoded by mmp1293.
- UDP-glucose + glucosyl-inner_core_oligosaccharide_lipid_A → UDP + galactosyl-glucosyl-inner_core_oligosaccharide_lipid_A in the cytosol. galactosyltransferase I (LPS core synthesis), no gene assigned.
- UDP-glucose + galactosyl-glucosyl-inner_core_oligosaccharide_lipid_A → UDP + glucosyl-galactosyl-glucosyl-inner_core_oligosaccharide_lipid_A in the cytosol. glucosyltransferase II (LPS core synthesis), no gene assigned.
- UDP-glucose + glucosyl-galactosyl-glucosyl-inner_core_oligosaccharide_lipid_A → UDP + glucosyl-glucosyl-galactosyl-glucosyl-inner_core_oligosaccharide_lipid_A in the cytosol. glucosyltransferase III (LPS core synthesis), no gene assigned.
- ADP-L-glycero-D-manno-heptose + glucosyl-glucosyl-galactosyl-glucosyl-inner_core_oligosaccharide_lipid_A → ADP + core_oligosaccharide_lipid_A in the cytosol. heptosyltransferase IV (LPS core synthesis), encoded by mmp0356.
- dATP + GMP → dADP + GDP in the cytosol. guanylate kinase (GMP:dATP), no gene assigned.
- O2 + 2-Octaprenyl-6-methoxyphenol → H2O + 2-Octaprenyl-6-methoxy-1_4-benzoquinone in the cytosol. 2-octaprenyl-6-methoxyphenol hydroxylase, no gene assigned.
- Undecaprenyl-diphospho-N-acetylmuramoyl-N-acetylglucosamine-L-ala-D-glu-meso-2-6-diaminopimeloyl-D-ala-D-ala + Peptidoglycan_polymer_n-1_subunits → Bactoprenyl_diphosphate + Peptidoglycan_polymer_n_subunits in the cytosol. Peptidoglycan subunit synthesis, no gene assigned.
- H2O + Adenosine_3-5-bisphosphate → H + Phosphate + AMP in the cytosol. Adenosine 3',5'-bisphosphate 3'(2')-phosphohydrolase (EC 3.1.3.7), no gene assigned.
- O2 + 2 2-Octaprenylphenol → 2 2-Octaprenyl-6-hydroxyphenol in the cytosol. 2-octaprenylphenol hydroxylase, no gene assigned.
- 3 H2O + 2 NAD + 2_3-diketo5-methylthio-1-phosphopentane → 5 H + Phosphate + Formate + 2 NADH + 4-methylthio_2-oxobutyrate in the cytosol. 2,3-diketo-5-methylthio-1-phosphopentane degradation reaction, no gene assigned.
- Isopentenyldiphosphate + pendp → PPi + all-trans-Hexaprenyl_diphosphate in the cytosol. PPTT (EC 2.5.1.-, 2.5.1.33), encoded by mmp0045.
- Isopentenyldiphosphate + all-trans-Hexaprenyl_diphosphate ⇌ PPi + all-trans-Heptaprenyl_diphosphate in the cytosol. trans-hexaprenyltranstransferase (EC 2.5.1.-, 2.5.1.30), encoded by mmp0045.
- Isopentenyldiphosphate + all-trans-Heptaprenyl_diphosphate → PPi + Farnesylfarnesylgeraniol in the cytosol. rxn12008 (EC 2.5.1.-), encoded by mmp0045.
- Reduced thioredoxin + APS → Oxidized thioredoxin + Sulfite + AMP in the cytosol. APSPTi (EC 1.8.4.10), encoded by mmp1681.
- ADP + (2R,3S,4R,5R)-2,3,4,5,6-pentahydroxyhexanal ⇌ D-glucose-6-phosphate + AMP in the cytosol. ADP_glucokinase, encoded by mmp1296.
- D-glucose-6-phosphate ⇌ D-fructose-6-phosphate in the cytosol. D-Glucose-6-phosphate ketol-isomerase (EC 5.3.1.9), encoded by mmp1295.
- Citrate → H2O + cis-Aconitate in the cytosol. Aconitase, encoded by mmp1480.
- H2O + cis-Aconitate → D-threo-Isocitrate in the cytosol. Aconitase_II, encoded by mmp1480.
- NADP + D-threo-Isocitrate → CO2 + NADPH + 2-oxoglutarate in the cytosol. Isocitrate_dehydrogenase, encoded by mmp0880.
- H2O + 2R-Phosphosulfolactate → H + Phosphate + (2R)-3-sulfolactate in the cytosol. 2_Phosphosulfolactate_phosphohydrolase, encoded by mmp0161.
- Citramalate → H2O + Citraconate in the cytosol. Isopropylmalate_isomerase_I, encoded by mmp1149.
- H2O + Citraconate → D-erythro-3-methylmalate in the cytosol. Isopropylmalate_isomerase_II, encoded by mmp1480.
- NAD + D-erythro-3-methylmalate → CO2 + NADH + 2-Oxobutyrate in the cytosol. Methylmalate_dehydrogenase, encoded by mmp0539.
- H + L-Arginine → CO2 + Agmatine in the cytosol. pyruvate-dependent arginine decarboxylase, encoded by mmp1582.
- CoA + NAD + Acetaldehyde → H + Acetyl-CoA + NADH in the cytosol. aldehyde dehydrogenase, encoded by mmp1423.
- Fumarate + Menaquinol_8 ⇌ Succinate + Menaquinone_8 in the cytosol. fumarate reductase (EC 1.3.99.1), encoded by (mmp1277 and mmp1067) or mmp1277.
- Menaquinone_8 + S-Dihydroorotate → Menaquinol_8 + Orotate in the cytosol. dihydroorotic acid (menaquinone-8) (EC 1.3.3.1), encoded by mmp0439 and mmp0919.
- Fumarate + 2-Demethylmenaquinol_8 ⇌ Succinate + 2-Demethylmenaquinone_8 in the cytosol. fumarate reductase (EC 1.3.99.1), encoded by (mmp1277 and mmp1067) or mmp1277.
- S-Adenosyl-L-methionine + 2-Demethylmenaquinone_8 → H + Menaquinone_8 + S-Adenosyl-homocysteine in the cytosol. S-adenosylmethione:2-demethylmenaquinone methyltransferase, encoded by mmp0497.
- S-Adenosyl-L-methionine + Cobalt-precorrin_2 ⇌ H + S-Adenosyl-homocysteine + Cobalt-precorrin_3 in the cytosol. S-adenosyl-L-methionine:cobalt-factor-II C20-methyltransferase (EC 2.1.1.151), encoded by mmp0319.
- H + S-Adenosyl-homocysteine + Menaquinone_7 → S-Adenosyl-L-methionine + 2dmmq7 in the cytosol. S-adenosylmethione:2-demthylmenaquinone methyltransferase (menaquinone 7), no gene assigned.
- CO2 + NADH + PPi + 2dmmq7 → NAD + all-trans-Heptaprenyl_diphosphate + 1-4-Dihydroxy-2-naphthoate in the cytosol. DHNAOT7, no gene assigned.
- CoA + 1-4-Dihydroxy-2-naphthoate → Succinylbenzoyl-CoA in the cytosol. O-Succinylbenzoyl-CoA 1,4-dihydroxy-2-naphthoate-lyase (EC 4.1.3.36), no gene assigned.
- S-Adenosyl-L-methionine + Dethiobiotin + S → H + L-Methionine + 5'-Deoxyadenosine + BIOT in the cytosol. Biotin synthase (EC 2.8.1.6), encoded by mmp1238.
- Tetrahydropteroyltri-L-glutamate + S-Adenosyl-L-methionine → H + 5-Methyltetrahydropteroyltri-L-glutamate + S-Adenosyl-homocysteine in the cytosol. Methyltransferase (EC 2.1.1.-), encoded by mmp0401.
- H2O + 2-Demethylmenaquinone_8 + CH33N → H + 2-Demethylmenaquinol_8 + CH33NO in the cytosol. Trimethylamine N-oxide reductase (demethylmenaquinol 8), encoded by mmp1502.
- 3 Succinate + Protoporphyrin → 3 Fumarate + ProtoporphyrinogenIX in the cytosol. protoporphyrinogen oxidase (anaerobic) (EC 1.3.3.4), no gene assigned.